One subsystem of . (ModelSEED/MicrobiomeNotebooks), a genome-scale metabolic model of Intestinibacter bartlettii DSM 16795: 13 reactions and 9 genes.
The model file names no subsystems; reactions are grouped by the subsystem or pathway that their identifiers have in BiGG, VMH, KEGG or MetaCyc, so a group may be only a fragment of its pathway.

1. dimethyallyl diphosphate:NADP+ oxidoreductase, EC 1.17.1.2
   NADPH + H+ + 1-Hydroxy-2-methyl-2-butenyl 4-diphosphate => H2O + NADP + DMAPP  (cytosol)
   Genes: ABMLLK_07125

2. Isopentenyl-diphosphate delta3-delta2-isomerase, EC 5.3.3.2
   Isopentenyldiphosphate <=> DMAPP  (cytosol)
   Genes: ABMLLK_05185 or ABMLLK_08150

3. Dimethylallyl-diphosphate:isopentenyl-diphosphate, EC 2.5.1.1
   Isopentenyldiphosphate + DMAPP => PPi + H+ + Geranyldiphosphate  (cytosol)

4. Geranyl-diphosphate:isopentenyl-diphosphate geranyltrans-transferase, EC 2.5.1.10
   Isopentenyldiphosphate + Geranyldiphosphate => PPi + H+ + Farnesyldiphosphate  (cytosol)
   Genes: ABMLLK_08865

5. (2E,6E)-farnesyl-diphosphate:isopentenyl-diphosphate farnesyltranstransferase (adding 4 isopentenyl units), EC 2.5.1.30
   4 Isopentenyldiphosphate + Farnesyldiphosphate => 4 PPi + 4 H+ + all-trans-Heptaprenyl diphosphate  (cytosol)
   Genes: ABMLLK_11780

6. trans,trans-Farnesyl-diphosphate:isopentenyl-diphosphate farnesyltranstransferase, EC 2.5.1.29
   Isopentenyldiphosphate + Farnesyldiphosphate => PPi + H+ + Geranylgeranyl diphosphate  (cytosol)

7. 1-Deoxy-D-xylulose-5-phosphate isomeroreductase, EC 1.1.1.267
   NADP + 2-C-methyl-D-erythritol4-phosphate <=> NADPH + H+ + 1-deoxy-D-xylulose5-phosphate  (cytosol)
   Genes: ABMLLK_05580

8. 1-hydroxy-2-methyl-2-(E)-butenyl 4-diphosphate reductase (dmpp), EC 1.17.1.2
   NADH + H+ + 1-Hydroxy-2-methyl-2-butenyl 4-diphosphate => H2O + NAD + DMAPP  (cytosol)
   Genes: ABMLLK_07125 or ABMLLK_07125

9. isopentenyl-diphosphate:NAD+ oxidoreductase, EC 1.17.1.2
   NADH + H+ + 1-Hydroxy-2-methyl-2-butenyl 4-diphosphate => H2O + NAD + Isopentenyldiphosphate  (cytosol)
   Genes: ABMLLK_07125

10. CTP: 2-C-Methyl-D-erythritol 4-phosphate cytidylyltransferase, EC 2.7.7.60
   CTP + 2-C-methyl-D-erythritol4-phosphate => PPi + 4--cytidine5-diphospho-2-C-methyl-D-erythritol  (cytosol)
   Genes: ABMLLK_00495

11. ATP:4-(Cytidine 5'-diphospho)-2-C-methyl-D-erythritol 2-phosphotransferase, EC 2.7.1.148
   ATP + 4--cytidine5-diphospho-2-C-methyl-D-erythritol => ADP + H+ + 2-phospho-4--cytidine5-diphospho-2-C-methyl-D-erythritol  (cytosol)
   Genes: ABMLLK_00670

12. 2-Phospho-4-(cytidine 5'-diphospho)-2-C-methyl-D-erythritol CMP-lyase (cyclizing), EC 4.6.1.12
   2-phospho-4--cytidine5-diphospho-2-C-methyl-D-erythritol <=> CMP + 2-C-methyl-D-erythritol2-4-cyclodiphosphate  (cytosol)
   Genes: ABMLLK_00500

13. isopentenyl-diphosphate:NAD(P)+ oxidoreductase, EC 1.17.1.2
   NADPH + H+ + 1-Hydroxy-2-methyl-2-butenyl 4-diphosphate => H2O + NADP + Isopentenyldiphosphate  (cytosol)
   Genes: ABMLLK_07125 or ABMLLK_07125

Subsystem: Terpenoid backbone biosynthesis